sucrose degradation IV (sucrose phosphorylase) in an organism or community that the file does not name
Subsystem of GCA_030296915.1 (dienerlab/2026_strain_course), a genome-scale metabolic model of an organism or community that the file does not name. It holds 12 reactions and 4 genes.

reaction | equation | compartment | EC | gene rule | PMID
rxn00547_c0: ATP:D-fructose 6-phosphotransferase | ATP + D-Fructose → H+ + ADP + D-fructose-6-phosphate | cytosol | 2.7.1.1, 2.7.1.2 | AP028031_1_239 | -
rxn00558_c0: D-glucose-6-phosphate aldose-ketose-isomerase | D-glucose-6-phosphate ⇌ D-fructose-6-phosphate | cytosol | 5.3.1.9 | AP028031_1_245 | -
rxn02380_c0: beta-D-Glucose 6-phosphate ketol-isomerase | beta-D-Glucose 6-phosphate ⇌ D-fructose-6-phosphate | cytosol | 5.3.1.9 | AP028031_1_245 | -
rxn00704_c0: alpha-D-Glucose 1-phosphate 1,6-phosphomutase | Glucose-1-phosphate ⇌ D-glucose-6-phosphate | cytosol | 5.4.2.2 | AP028031_1_194 | -
rxn01977_c0: alpha-D-Glucose 6-phosphate ketol-isomerase | D-glucose-6-phosphate ⇌ beta-D-Glucose 6-phosphate | cytosol | 5.3.1.9 | AP028031_1_245 | -
rxn12204_c0: alpha-D-glucose 1,6-phosphomutase | Glucose-1-phosphate ⇌ beta-D-Glucose 6-phosphate | cytosol | 5.4.2.2 | AP028031_1_194 | -
rxn00778_c0: D-Ribose 1,5-phosphomutase | Ribose 1-phosphate ⇌ ribose-5-phosphate | cytosol | 5.4.2.7 | AP028031_1_194 or AP028031_1_922 | -
rxn02379_c0: alpha-D-Hexose 1-phosphate 1,6-phosphomutase | alpha-D-Hexose 1-phosphate ⇌ alpha-D-Hexose 6-phosphate | cytosol | 5.4.2.2 | AP028031_1_194 | -
rxn15081_c0: ATP:D-fructose 6-phosphotransferase | ATP + D-Fructose → H+ + ADP + 6-O-phosphonato-beta-D-fructofuranose | cytosol | 2.7.1.1, 2.7.1.2 | AP028031_1_239 | -
rxn15364_c0: alpha-D-Glucose 6-phosphate ketol-isomerase | 6-O-phosphonato-alpha-D-glucopyranose ⇌ 6-O-phosphonato-beta-D-fructofuranose | cytosol | 5.3.1.9 | AP028031_1_245 | -
rxn15115_c0: D-Ribose 1,5-phosphomutase | Ribose 1-phosphate ⇌ alpha-D-Ribose 5-phosphate | cytosol | 5.4.2.7 | AP028031_1_194 or AP028031_1_922 | -
rxn15435_c0: ATP:D-fructose 6-phosphotransferase | ATP + FRUCTOSE → H+ + ADP + 6-O-phosphonato-beta-D-fructofuranose | cytosol | 2.7.1.1, 2.7.1.2 | AP028031_1_239 | -

Genes: AP028031_1_239, AP028031_1_245, AP028031_1_194, AP028031_1_922